Lipids in an organism or community that the file does not name
Subsystem of BiGG (Jingyi-Cai/OptME), a genome-scale metabolic model of an organism or community that the file does not name. It holds 34 reactions.
The model file names no subsystems; reactions are grouped by the subsystem or pathway that their identifiers have in BiGG, VMH, KEGG or MetaCyc, so a group may be only a fragment of its pathway.

1. Acyl-CoA dehydrogenase (hexadecanoyl-CoA) (ACOAD7)
   H+ + Trans-Hexadec-2-enoyl-CoA + NADH → NAD+ + Palmitoyl-CoA (n-C16:0CoA)  (cytosol)

2. Acetyl CoA C acyltransferase  dodecanoyl CoA (ACACT6r_1)
   Acetyl-CoA + Dodecanoyl CoA n C120CoA ⇌ 3-Oxotetradecanoyl-CoA + CoA  (cytosol)

3. Acyl CoA dehydrogenase  2 methylbutnoyl CoA (ACOAD20), EC 1.3.99.2
   2 2-Methylbutanoyl-CoA + O2 → 2 Trans-2-Methylbut-2-enoyl-CoA + 2 H2O  (cytosol)

4. Acyl CoA dehydrogenase  decanoyl CoA (ACOAD4_1), EC 1.1.1, 1.3.99.3
   Trans-Dec-2-enoyl-CoA + H+ + NADH → Decanoyl CoA + NAD+  (cytosol)

5. Acetyl CoA C acyltransferase  decanoyl CoA (ACACT5r_1), EC 2.3.1.16
   Acetyl-CoA + Decanoyl CoA ⇌ 3-Oxododecanoyl-CoA + CoA  (cytosol)

6. 3 hydroxyacyl CoA dehydratase  3 hydroxydodecanoyl CoA (ECOAH5_1), EC 4.2.1.17, 4.2.1.74
   (S)-3-Hydroxydodecanoyl-CoA ⇌ H2O + Trans Dodec 2 enoyl CoA  (cytosol)

7. Acyl CoA dehydrogenase  dodecanoyl CoA (ACOAD5_1)
   Dodecanoyl CoA n C120CoA + NAD+ ⇌ H+ + NADH + Trans Dodec 2 enoyl CoA  (cytosol)

8. Fatty acid  CoA ligase  Iso C140 (FACOAL140_ISO)
   ATP + CoA + Fatty acid (Iso-C14:0) → AMP + Iso C140 CoA + Diphosphate  (cytosol)

9. Fatty acid  CoA ligase  anteiso C150 (FACOAL150_anteiso)
   ATP + CoA + Fatty acid (Anteiso-C15:0) → AMP + Anteiso C150 CoA + Diphosphate  (cytosol)

10. Fatty acid  CoA ligase  Iso C160 (FACOAL160_ISO)
   ATP + CoA + Fatty acid (iso-C16:0) → AMP + Iso C160 CoA + Diphosphate  (cytosol)

11. Fatty acid  CoA ligase  Iso C161 (FACOAL161_ISO)
   ATP + CoA + Fatty acid (Iso-C16:1) → AMP + Iso C161 CoA + Diphosphate  (cytosol)

12. Fatty acid  CoA ligase  Iso C170 (FACOAL170_ISO)
   ATP + CoA + Fatty acid (Iso-C17:0) → AMP + Iso C170 CoA + Diphosphate  (cytosol)

13. Fatty acid  CoA ligase  anteiso C170 (FACOAL170_anteiso)
   ATP + CoA + Fatty acid (Anteiso-C17:0) → AMP + Anteiso C170 CoA + Diphosphate  (cytosol)

14. 3 hydroxyacyl CoA dehydrogenase  acetoacetyl CoA (HACD1_1), EC 1.1.1.35
   Acetoacetyl-CoA + H+ + NADH ⇌ S 3 Hydroxybutyryl CoA + NAD+  (cytosol)

15. 3 hydroxyacyl CoA dehydratase  3 hydroxybutanoyl CoA (ECOAH1_1), EC 4.2.1.150, 4.2.1.17, 4.2.1.55
   S 3 Hydroxybutyryl CoA ⇌ Crotonoyl-CoA + H2O  (cytosol)

16. B-ketoacyl synthetase (n-C14:0) (KAS2), EC 2.3.1.41
   Acetyl-CoA + 17 H+ + 6 Malonyl CoA + 12 NADPH → 6 CO2 + 7 CoA + 5 H2O + 12 NADP+ + Tetradecanoate (n-C14:0)  (cytosol)

17. Enoyl CoA hydratase  bacterial (ECOAH2c), EC 4.2.1.17
   2-Methylprop-2-enoyl-CoA + H2O + H+ ⇌ S 3 Hydroxyisobutyryl CoA  (cytosol)

18. Fatty acid  CoA ligase  Iso C150 (FACOAL150_ISO)
   ATP + CoA + Fatty acid (Iso-C15:0) → AMP + Iso C150 CoA + Diphosphate  (cytosol)

19. Fatty acid  CoA ligase  Iso C171 (FACOAL171_ISO)
   ATP + CoA + Fatty acid (Iso-C17:1) → AMP + Iso C171 CoA + Diphosphate  (cytosol)

20. Fatty acid  CoA ligase  anteiso C171 (FACOAL171_anteiso)
   ATP + CoA + Fatty acid (Anteiso-C17:1) → AMP + Anteiso C171 CoA + Diphosphate  (cytosol)

21. 3 hydroxyacyl CoA dehydrogenase (HACOADr)
   3-Hydroxy-2-methylpropanoate + NAD+ → H+ + S Methylmalonate semialdehyde + NADH  (cytosol)

22. Di trans poly cis Decaprenyl diphosphateisopentenyl diphosphate undecaprenylcistransferase (IPDPUPT)
   7 Isopentenyl diphosphate + Trans trans cis Geranylgeranyl pyrophosphate → Di trans poly cis Undecaprenyl diphosphate + 7 Diphosphate  (cytosol)

23. Cardiolipin synthase (CLPNS2_BS)
   0.02 Phosphatidylglycerol B subtils → 0.01 Cardiolipin B subtilis + Glycerol  (cytosol)

24. Diacylglycerol kinase (DAGK_BS)
   0.01 1 2 diacylglycerol + ATP → 0.01 1 2 diacyl sn glycerol 3 phosphate + ADP + H+  (cytosol)

25. Phosphatidic acid phosphatase (PAP_BS)
   0.01 1 2 diacyl sn glycerol 3 phosphate + H2O → 0.01 1 2 diacylglycerol + Phosphate  (cytosol)

26. UDP glucosyltransferase  diglucosyl (UGT_BS)
   0.01 1 2 diacylglycerol + 2 UDPglucose → 0.01 Diglucosyl 1 2 diacylglycerol + 2 H+ + 2 UDP  (cytosol)

27. UDP glucosyltransferase  monoglucosyl (UGT1_BS)
   0.01 1 2 diacylglycerol + UDPglucose → H+ + 0.01 Monoglucosyl 1 2 diacylglycerol + UDP  (cytosol)

28. UDP glucosyltransferase  triglucosyl (UGT2_BS)
   0.01 1 2 diacylglycerol + 3 UDPglucose → 3 H+ + 0.01 Triglucosyl 1 2 diacylglycerol + 3 UDP  (cytosol)

29. Phosphatidate cytidylyltransferase (PHCYT_BS)
   0.01 1 2 diacyl sn glycerol 3 phosphate + CTP + H+ → 0.01 CDPdiacylglycerol B subtilis + Diphosphate  (cytosol)

30. CDPdiacylglycerolsn glycerol 3 phosphate 3 phosphatidyltransferase (CDGPT_BS)
   0.01 CDPdiacylglycerol B subtilis + Glycerol 3-phosphate → CMP + H+ + 0.01 Phosphatidylglycerophosphate B subtilis  (cytosol)

31. Phosphatidylglycerophosphate phosphohydrolase (PGPPH_BS)
   H2O + 0.01 Phosphatidylglycerophosphate B subtilis → 0.01 Phosphatidylglycerol B subtils + Phosphate  (cytosol)

32. Lysylphosphatidylglycerol synthesis (LYSLG_BS)
   ATP + L-Lysine + 0.01 Phosphatidylglycerol B subtils → AMP + H+ + 0.01 Lysylphophatidylglycerol + Diphosphate  (cytosol)

33. CDPdiacylglycerol serine O phosphatidyltransferase (CDPDSP_BS)
   0.01 CDPdiacylglycerol B subtilis + L-Serine → CMP + H+ + 0.01 Phosphatidylserine B subtilis  (cytosol)

34. Phosphatidylserine decarboxylase (PSDC_BS)
   0.01 Phosphatidylserine B subtilis → CO2 + 0.01 Phosphatidylethanolamine B subtilis  (cytosol)